1207470.4 (emmamglass/PATHGENN): Phenylalanine, tyrosine and tryptophan biosynthesis
Organism: Streptococcus pyogenes M1 476
14 reactions and 20 genes.
The model file names no subsystems; reactions are grouped by the subsystem or pathway that their identifiers have in BiGG, VMH, KEGG or MetaCyc, so a group may be only a fragment of its pathway.
The model names genes by KEGG entries, such as spz:M5005_Spy0441. These are probably homologs, not this organism's own genes.

1. Shikimate 5-Dehydrogenase, EC 1.1.1.25, 1.1.1.282
   Shikimate + NADP <-> 3-Dehydroshikimate + NADPH + H+  (cytosol)
   Genes: spz:M5005_Spy0441 or spy:SPy_1584

2. 3-DEHYDROQUINATE-DEHYDRATASE-RXN, EC 4.2.1.10
   5-Dehydroquinate <-> H2O + 3-Dehydroshikimate  (cytosol)
   Genes: spy:SPy_0809

3. L-Arogenate hydro-lyase (decarboxylating), EC 4.2.1.51, 4.2.1.91
   Pretyrosine + H+ -> L-Phenylalanine + H2O + CO2  (cytosol)
   Genes: ipo:Ilyop_1568 or pge:LG71_10090 or mpri:MP3633_1170 or amim:MIM_c06300 or vow:A9237_17550

4. ATP:shikimate 3-phosphotransferase, EC 2.7.1.71
   ATP + Shikimate <-> ADP + H+ + 3-phosphoshikimate  (cytosol)
   Genes: spg:SpyM3_1026 or spy:SPy_1351

5. 3-Phosphoshikimate 1-Carboxyvinyltransferase, EC 2.5.1.19
   Phosphoenolpyruvate + 3-phosphoshikimate -> 5-O--1-Carboxyvinyl-3-phosphoshikimate + Phosphate  (cytosol)
   Genes: spya:A20_1135c

6. Chorismate Synthase, EC 4.2.3.5
   5-O--1-Carboxyvinyl-3-phosphoshikimate -> Chorismate + Phosphate  (cytosol)
   Genes: spy:SPy_0810

7. ANS, EC 4.1.3.27
   L-Glutamine + Chorismate -> Anthranilate + Pyruvate + L-Glutamate + H+  (cytosol)
   Genes: bxe:Bxe_A0954 or spy:SPy_1991 or sen:SACE_5354

8. ANPRT, EC 2.4.2.18
   Anthranilate + PRPP -> N-5-phosphoribosyl-anthranilate + PPi + H+  (cytosol)
   Genes: daa:AKL17_1428

9. Chorismate Pyruvate-Lyase (Amino-Accepting; Anthranilate-Forming), EC 4.1.3.27
   NH3 + Chorismate -> H2O + Pyruvate + H+ + Anthranilate  (cytosol)
   Genes: bxe:Bxe_A0954 or spy:SPy_1991 or sen:SACE_5354

10. Chorismate Mutase, EC 5.4.99.5
   Chorismate -> Prephenate  (cytosol)
   Genes: spy:SPy_0722

11. Prephenate Dehydratase, EC 4.2.1.51, 4.2.1.91
   Prephenate + H+ -> Phenylpyruvate + H2O + CO2  (cytosol)
   Genes: ipo:Ilyop_1568 or pge:LG71_10090 or mpri:MP3633_1170 or amim:MIM_c06300 or vow:A9237_17550

12. L-arogenate:2-oxoglutarate aminotransferase, EC 2.6.1.57, 2.6.1.78
   Oxaloacetate + Pretyrosine <-> L-Aspartate + Prephenate  (cytosol)
   Genes: mdv:C5Q96_00430

13. Dahpsyn-Rxn.N, EC 2.5.1.54, 4.1.2.15
   H2O + Phosphoenolpyruvate + D-Erythrose4-phosphate -> DAHP + Phosphate  (cytosol)
   Genes: spy:SPy_1576

14. 3-Dehydroquinate-Synthase-Rxn.D, EC 4.2.3.4
   DAHP -> 5-Dehydroquinate + Phosphate  (cytosol)
   Genes: spy:SPy_1577